One subsystem of FNEF8-bin_29_2_model_KBase_model (celawson87/reverseEcology), a genome-scale metabolic model of an organism or community that the file does not name: 5 reactions and 6 genes.
The model file names no subsystems; reactions are grouped by the subsystem or pathway that their identifiers have in BiGG, VMH, KEGG or MetaCyc, so a group may be only a fragment of its pathway.

1. 2-phenylacetamide amidohydrolase, EC 3.5.1.4
   H2O + H+ + 2-Phenylacetamide <=> NH3 + PACT  (cytosol_0)
   Genes: FNEF8-bin_29_2.genome.CDS.4750

2. L phenylalanine carboxy lyase phenylethylamine forming, EC 4.1.1.28, 4.1.1.53
   L-Phenylalanine + H+ => CO2 + Phenethylamine  (cytosol_0)
   Genes: FNEF8-bin_29_2.genome.CDS.4153

3. (S)-3-hydroxyacyl-CoA:NAD+ oxidoreductase, EC 1.1.1.157, 1.1.1.35
   NAD + 4 H+ + (3S)-3-Hydroxyadipyl-CoA <=> NADH + 3-Oxoadipyl-CoA  (cytosol_0)
   Genes: ((FNEF8-bin_29_2.genome.CDS.4257)) or ((FNEF8-bin_29_2.genome.CDS.4257))

4. L phenylalanine ammonia lyase trans cinnamate forming, EC 4.3.1.24, 4.3.1.25, 4.3.1.5
   L-Phenylalanine <=> NH3 + (E)-Cinnamate  (cytosol_0)
   Genes: FNEF8-bin_29_2.genome.CDS.4612

5. L-Phenylalanine:2-oxoglutarate aminotransferase, EC 2.6.1.1, 2.6.1.5, 2.6.1.57
   2-Oxoglutarate + L-Phenylalanine <=> L-Glutamate + Phenylpyruvate  (cytosol_0)
   Genes: (FNEF8-bin_29_2.genome.CDS.3025) and (FNEF8-bin_29_2.genome.CDS.3650)

Subsystem: Phenylalanine metabolism